Phosphonate and phosphinate metabolism in Cellulomonas fimi (strain ATCC 484 / DSM 20113 / JCM 1341 / NBRC 15513 / NCIMB 8980 / NCTC 7547)
Subsystem of Path2Models BMID000000140367, a genome-scale metabolic model of Cellulomonas fimi (strain ATCC 484 / DSM 20113 / JCM 1341 / NBRC 15513 / NCIMB 8980 / NCTC 7547). It holds 1 reaction and 1 gene.
The model assigns no subsystems; reactions are grouped by the KEGG pathway of their KEGG reaction, so a group may be only a fragment of its pathway. Arrows are two-way because the pipeline did not curate directions.

1. acetyl-CoA:demethylphosphinothricin N-acetyltransferase (MNXR18463_i), EC 2.3.1.-
   H(+) + CoA + N-acetyl demethylphosphinothricin <-> acetyl-CoA(4-) + demethyl-phosphinothricin  (intracellular)
   Genes: Celf_3650